filtered-Reactions.tbl (DriesClose/Validation-PaRMMoSaHN): pyrimidine deoxyribonucleosides degradation
Organism: an organism or community that the file does not name
3 reactions and 1 gene.

1. Uridine:phosphate alpha-D-ribosyltransferase (rxn01366_c0), EC 2.4.2.3, 2.4.2.2
   Phosphate + Uridine ⇌ Uracil + Ribose 1-phosphate  (cytosol)
   Genes: KMAKEL_08215

2. Cytidine:orthophosphate alpha-D-ribosyltransferase (rxn01648_c0), EC 2.4.2.3, 2.4.2.2
   Phosphate + Cytidine ⇌ Ribose 1-phosphate + Cytosine  (cytosol)
   Genes: KMAKEL_08215

3. Pyrimidine-nucleoside:orthophosphate alpha-D-ribosyltransferase (rxn01650_c0), EC 2.4.2.3, 2.4.2.2
   Phosphate + N-D-Ribosylpyrimidine → H+ + Ribose 1-phosphate + Pyrimidine  (cytosol)
   Genes: KMAKEL_08215